filtered-Reactions.tbl (DriesClose/Validation-PaRMMoSaHN): 2-deoxy-D-ribose degradation II
Organism: an organism or community that the file does not name
3 reactions and 4 genes.

1. Acetyl-CoA:acetyl-CoA C-acetyltransferase (rxn00178_c0), EC 2.3.1.16, 2.3.1.9
   2 Acetyl-CoA ⇌ CoA + Acetoacetyl-CoA  (cytosol)
   Genes: KDHFCO_04870 or KDHFCO_10185
   KEGG R00238; MetaNetX MNXR95194

2. butanoyl-CoA:acetyl-CoA C-butanoyltransferase (rxn00874_c0), EC 2.3.1.9, 2.3.1.16
   Acetyl-CoA + Butyryl-CoA ⇌ CoA + 3-Oxohexanoyl-CoA  (cytosol)
   Genes: KDHFCO_04870 or KDHFCO_10185
   KEGG R01177; MetaNetX MNXR95196

3. ATP:(R)-glycerate 2-phosphotransferase (rxn08647_c0), EC 2.7.1.31
   ATP + Glycerate → H+ + ADP + 2-Phospho-D-glycerate  (cytosol)
   Genes: KDHFCO_08775 or KDHFCO_08780
   KEGG R08572; MetaNetX MNXR100329

Genes: KDHFCO_04870, KDHFCO_10185, KDHFCO_08775, KDHFCO_08780